Pathway: Bacterial chemotaxis - Thermotoga sp. RQ7
KEGG pathway thr02030
Organism: Thermotoga sp. RQ7 (Prokaryotes > Bacteria > Thermotogota > Thermotoga)
Projected from a reference pathway through KEGG orthologs, so not all of it need apply to this organism.
Class: Cellular Processes > Cell motility

Interactions and regulation (reference wiring, genes placed by orthology)
- Key: -> activation, -| inhibition, => induced expression, =| repressed expression, --- binding, -+- dissociation, ..> indirect effect, -/- lost interaction, ... state change.
- TRQ7_01160 [cheA] -> TRQ7_01170 [cheY]; TRQ7_02805 [cheB] (phosphorylation)
- TRQ7_02805 [cheB] -> TRQ7_00045 [mcp] group (TRQ7_00045 [mcp], TRQ7_02705 [mcp], TRQ7_04840 [mcp], TRQ7_06780 [mcp]) (demethylation, inhibition)
- TRQ7_00045 [mcp] group -> the complex of TRQ7_01075 [cheW]/TRQ7_01165 [cheW] + TRQ7_01160 [cheA]
- TRQ7_01170 [cheY] ..> the complex of TRQ7_01275 [fliN] + TRQ7_01280 [fliM] + TRQ7_03795 [fliG]
- TRQ7_01170 [cheY] -+- TRQ7_00115 [cheC]
- TRQ7_00115 [cheC] --- TRQ7_00120 [cheD]
- TRQ7_00120 [cheD] -> TRQ7_00045 [mcp] group
- the complex of TRQ7_01275 [fliN] + TRQ7_01280 [fliM] + TRQ7_03795 [fliG] ..> the complex of TRQ7_01295 [motA] + TRQ7_01290 [motB]
- TRQ7_02515 [cheR] -> TRQ7_00045 [mcp] group (methylation, inhibition)
- TRQ7_05625 [cheX] -| TRQ7_01170 [cheY] (dephosphorylation)
- TRQ7_01275 [fliN] -| TRQ7_01170 [cheY] (dephosphorylation)
- Maltose -> TRQ7_05255 [malE]/TRQ7_08310 [malE]
- D-Ribose -> TRQ7_05310 [rbsB]/TRQ7_03425 [rbsB]/TRQ7_04400 [rbsB]

Genes
- TRQ7_00045: chemotaxis protein [K03406]
- TRQ7_02705: chemotaxis protein [K03406]
- TRQ7_04840: chemotaxis protein [K03406]
- TRQ7_06780: chemotaxis protein [K03406]
- TRQ7_05255: sugar ABC transporter substrate-binding protein [K10108]
- TRQ7_08310: sugar ABC transporter substrate-binding protein [K10108]
- TRQ7_05310: LacI family transcriptional regulator [K10439]
- TRQ7_03425: LacI family transcriptional regulator [K10439]
- TRQ7_04400: sugar ABC transporter substrate-binding protein [K10439]
- TRQ7_01160: chemotaxis protein CheA [K03407; EC 2.7.13.3]
- TRQ7_01075: chemotaxis protein CheW [K03408]
- TRQ7_01165: chemotaxis protein CheW [K03408]
- TRQ7_01170: chemotaxis protein CheY [K03413]
- TRQ7_00115: chemotaxis protein CheY [K03410]
- TRQ7_05625: chemotaxis protein CheY [K03409]
- TRQ7_02805: chemotaxis protein CheY [K03412; EC 3.1.1.61, 3.5.1.44]
- TRQ7_00120: chemotaxis protein CheD [K03411; EC 3.5.1.44]
- TRQ7_02515: chemotaxis protein CheR [K00575; EC 2.1.1.80]
- TRQ7_03795: flagellar motor switch protein FliG [K02410]
- TRQ7_01280: flagellar motor switch protein FliM [K02416]
- TRQ7_01275: chemotaxis protein CheC [K02417]
- TRQ7_01295: flagellar motor protein MotP [K02556]
- TRQ7_01290: flagellar motor protein MotB [K02557]
